One subsystem of Path2Models BMID000000141427, a genome-scale metabolic model of Chlorobium tepidum (strain ATCC 49652 / DSM 12025 / TLS): 8 reactions and 9 genes.
The model assigns no subsystems; reactions are grouped by the KEGG pathway of their KEGG reaction, so a group may be only a fragment of its pathway. Arrows are two-way because the pipeline did not curate directions.

- 2 H(+) + succinate(2-) + NADPH <-> 4-oxobutanoate + H2O + NADP(+) in the intracellular. Succinate-semialdehyde:NADP+ oxidoreductase (EC 1.2.1.16, 1.2.1.79), encoded by CT1573.
- 2 H(+) + NADH(2-) + succinate(2-) <-> 4-oxobutanoate + H2O + NAD(+) in the intracellular. Succinate-semialdehyde:NAD+ oxidoreductase (EC 1.2.1.16, 1.2.1.24), encoded by CT1573.
- 3,4-dihydroxyphenylethyleneglycol + NAD(+) <-> H(+) + NADH(2-) + 3,4-dihydroxymandelaldehyde in the intracellular. 3,4-dihydroxyphenylethyleneglycol:NAD+ oxidoreductase (EC 1.1.1.1), encoded by CT1275 or MetaCyc_GHN0_987_MONOMER or MetaCyc_GHN0_1184_MONOMER or MetaCyc_GHN0_1307_MONOMER.
- H(+) + NADH(2-) + (4-hydroxyphenyl)acetaldehyde <-> 2-(4-hydroxyphenyl)ethanol + NAD(+) in the intracellular. 4-Hydroxyphenylethanol:NAD+ oxidoreductase (EC 1.1.1.1, 1.1.1.90), encoded by MetaCyc_GHN0_987_MONOMER or MetaCyc_GHN0_1184_MONOMER or MetaCyc_GHN0_1307_MONOMER.
- 2-oxoglutarate + L-tyrosine zwitterion <-> 3-(4-hydroxyphenyl)pyruvate + L-glutamate in the intracellular. L-tyrosine:2-oxoglutarate aminotransferase (EC 2.6.1.1, 2.6.1.5, 2.6.1.57, 2.6.1.9), encoded by CT0966 or CT0939 or CT1256.
- H(+) + H2O + dioxygen + L-tyrosine zwitterion <-> H(+) + NH4(+) + 3-(4-hydroxyphenyl)pyruvate + hydrogen peroxide in the intracellular. L-Tyrosine:oxygen oxidoreductase (deaminating) (EC 1.4.3.2), encoded by CT0939 or CT0966 or CT1256.
- pyruvate + L-tyrosine zwitterion <-> 3-(4-hydroxyphenyl)pyruvate + L-alanine zwitterion in the intracellular. L-tyrosine:pyruvate aminotransferase (EC 2.6.1.58), encoded by CT0939 or CT0966 or CT1256.
- H2O + 4-fumarylacetoacetate(2-) <-> H(+) + acetoacetate + fumarate(2-) in the intracellular. 4-fumarylacetoacetate fumarylhydrolase (EC 3.7.1.2), encoded by MetaCyc_GHN0_1080_MONOMER.

Subsystem: Tyrosine metabolism